Other Amino Acid Metabolism in an organism or community that the file does not name
Subsystem of SRR9222308.asm1 (Gibbons-Lab/2021_microbiome_course_data), a genome-scale metabolic model of an organism or community that the file does not name. It holds 4 reactions and 3 genes.
The model file names no subsystems; reactions are grouped by the subsystem or pathway that their identifiers have in BiGG, VMH, KEGG or MetaCyc, so a group may be only a fragment of its pathway.

1. 4 acetamidobutyrate deacetylase, EC 3.5.1.63
   4 Acetamidobutanoate + H2O → 4-Aminobutanoate + Acetate  (cytosol)
   Rhea 15897, 15898; KEGG R01987; MetaNetX MNXR95134

2. Choline dehydrogenase, EC 1.1.1.1
   Choline + Nicotinamide adenine dinucleotide → Betaine aldehyde + H+ + Nicotinamide adenine dinucleotide - reduced  (cytosol)
   Genes: k79_106_55 or k79_74_32
   Rhea 33051, 33052; KEGG R08557; MetaNetX MNXR96697

3. D amino acid oxidase, EC 1.4.3.19, 1.4.3.3
   D-Alanine + H2O + O2 → Hydrogen peroxide + Ammonium + Pyruvate  (cytosol)
   Genes: k79_44_15
   Rhea 22688, 22689; KEGG R05861; MetaNetX MNXR97134

4. NH4OH dissociation
   H+ + Ammonium hydroxide ⇌ H2O + Ammonium  (cytosol)
   MetaNetX MNXR101949

Genes: k79_106_55, k79_74_32, k79_44_15